One subsystem of AC (cumbof/muODE), a genome-scale metabolic model of an organism or community that the file does not name: 10 reactions and 2 genes.

1. thymidine:phosphate deoxy-alpha-D-ribosyltransferase, EC 2.4.2.2, 2.4.2.4
   Phosphate + Thymidine <-> Thymine + deoxyribose-1-phosphate  (cytosol)
   Genes: CP102254_1_3390
   KEGG R01570; MetaNetX MNXR104887

2. Deoxyguanosine:orthophosphate ribosyltransferase, EC 2.4.2.2, 2.4.2.4
   Phosphate + Deoxyguanosine <-> Guanine + deoxyribose-1-phosphate  (cytosol)
   Genes: CP102254_1_1743 or CP102254_1_3390
   KEGG R01969; MetaNetX MNXR103346

3. deoxyuridine:orthophosphate 2-deoxy-D-ribosyltransferase, EC 2.4.2.2, 2.4.2.4
   Phosphate + Deoxyuridine <-> Uracil + deoxyribose-1-phosphate  (cytosol)
   Genes: CP102254_1_1743 or CP102254_1_3390
   KEGG R02484; MetaNetX MNXR97818

4. Uridine:phosphate alpha-D-ribosyltransferase, EC 2.4.2.2, 2.4.2.4
   Phosphate + Uridine <-> Uracil + Ribose 1-phosphate  (cytosol)
   Genes: CP102254_1_3390
   KEGG R01876; MetaNetX MNXR103377

5. Cytidine:orthophosphate alpha-D-ribosyltransferase, EC 2.4.2.2, 2.4.2.4
   Phosphate + Cytidine <-> Ribose 1-phosphate + Cytosine  (cytosol)
   Genes: CP102254_1_3390
   KEGG R02296; MetaNetX MNXR103376

6. 5-fluorouridine:phosphate alpha-D-ribosyltransferase, EC 2.4.2.3, 2.4.2.2
   Ribose 1-phosphate + 5-FU <-> Phosphate + 5-Fluorouridine  (cytosol)
   Genes: CP102254_1_3390
   KEGG R08229; MetaNetX MNXR111790

7. Deoxyinosine:orthophosphate ribosyltransferase, EC 2.4.2.2, 2.4.2.4
   Phosphate + Deoxyinosine <-> HYXN + deoxyribose-1-phosphate  (cytosol)
   Genes: CP102254_1_1743 or CP102254_1_3390
   KEGG R02748; MetaNetX MNXR103348

8. 5-fluorodeoxyuridine:phosphate deoxy-alpha-D-ribosyltransferase, EC 2.4.2.2, 2.4.2.4
   deoxyribose-1-phosphate + 5-FU <-> Phosphate + Floxuridine  (cytosol)
   Genes: CP102254_1_3390
   KEGG R08230; MetaNetX MNXR111791

9. Pyrimidine-nucleoside:orthophosphate alpha-D-ribosyltransferase, EC 2.4.2.2, 2.4.2.4
   Phosphate + N-D-Ribosylpyrimidine -> H+ + Ribose 1-phosphate + Pyrimidine  (cytosol)
   Genes: CP102254_1_3390
   KEGG R02298; MetaNetX MNXR107431

10. 5'-deoxy-5-fluorouridine:phosphate deoxy-alpha-D-ribosyltransferase, EC 2.4.2.2, 2.4.2.4
   Phosphate + Doxifluridine <-> 5-FU + 5-Deoxyribose-1-phosphate  (cytosol)
   Genes: CP102254_1_3390
   KEGG R08222; MetaNetX MNXR111786

Genes: CP102254_1_3390, CP102254_1_1743

Subsystem: pyrimidine deoxyribonucleosides degradation